AGORA2 Lactobacillus paracasei UCD174: Pentose and glucuronate interconversions
Organism: Lactobacillus paracasei UCD174
15 reactions and 16 genes.
Reactions are grouped by the subsystem they have in other AGORA2 strains.

- D-Arabinonate <-> 2-Dehydro-3-deoxy-D-xylonate + H2O in the cytoplasm. D-Arabinonate hydro-lyase, encoded by WP_003573607.1.
- L-arabinitol + NADP+ <-> L-arabinose + H+ + NADPH in the cytoplasm. L-arabinitol:NADP oxidoreductase (EC 1.1.1.21), encoded by LCAUCD174_RS12680.
- L-arabinose <-> L-Ribulose in the cytoplasm. L-arabinose isomerase (EC 5.3.1.4), encoded by WP_012490883.1 or LCAUCD174_RS12360.
- 2-Dehydro-3-deoxy-D-gluconate + ATP -> 2-Dehydro-3-deoxy-D-gluconate 6-phosphate + ADP + H+ in the cytoplasm. 2-dehydro-3-deoxygluconokinase (EC 2.7.1.178, 2.7.1.45), encoded by LCAUCD174_RS13555.
- 2-Dehydro-3-deoxy-D-gluconate + NAD+ <-> 2,5-Diketo-3-deoxy-D-gluconate + H+ + NADH in the cytoplasm. 2-deoxy-D-gluconate 3-dehydrogenase, encoded by WP_003596398.1 or LCAUCD174_RS01135.
- 2-Deoxy-D-gluconate + NAD+ <-> 3-Dehydro-2-deoxy-D-gluconate + H+ + NADH in the cytoplasm. 2-deoxy-D-gluconate 3-dehydrogenase, encoded by LCAUCD174_RS01135 or WP_003596398.1.
- D-ribose <-> D-ribulose in the cytoplasm. D ribose aldose ketose isomerase, encoded by LCAUCD174_RS13355.
- ATP + D-Galacturonate <-> ADP + D-Galacturonate 1-phosphate in the cytoplasm. ATP:D-galacturonate 1-phosphotransferase, encoded by WP_003575382.1.
- D-glucuronate <-> D-Fructuronate in the cytoplasm. glucuronate isomerase (D-glucuronate) (EC 5.3.1.12), encoded by WP_003584409.1.
- D-Galacturonate <-> D-Tagaturonate in the cytoplasm. glucuronate isomerase (D-galacturonate) (EC 5.3.1.12), encoded by WP_003584409.1.
- L-Ribulose 5-phosphate <-> L-Xylulose 5-phosphate in the cytoplasm. L-ribulose-5-phosphate 3-epimerase, encoded by 1051659.3.1769_38.peg.
- L-Ribulose 5-phosphate <-> D-xylulose 5-phosphate(2-) in the cytoplasm. L-ribulose-phosphate 4-epimerase (EC 5.1.3.4), encoded by LCAUCD174_RS00925 or WP_003596501.1.
- L-Xylulose 1-phosphate -> Dihydroxyacetone phosphate + glycolaldehyde in the cytoplasm. Rhamnulose-1-phosphate aldolase (xylulose-1-phosphate) (EC 4.1.2.19), encoded by LCAUCD174_RS12930.
- H2O + 2 NAD+ + UDPglucose <-> 3 H+ + 2 NADH + UDP-D-glucuronate in the cytoplasm. UDPglucoseNAD+ oxidoreductase (EC 1.1.1.22), no gene assigned.
- aldehydo-D-xylose <-> D-xylulose in the cytoplasm. xylose isomerase (EC 5.3.1.5), encoded by LCAUCD174_RS08845 or WP_003566494.1.